SciMM904wyr1 (JBEI/jqmm): Glycolysis/Gluconeogenesis
Organism: Saccharomyces cerevisiae S288C
22 reactions and 29 genes.

1. Enolase (ENO), EC 4.2.1.11
   D-Glycerate 2-phosphate ⇌ H2O + Phosphoenolpyruvate  (cytosol)
   Genes: ERR2 or ENO1 or ENO2 or ERR1 or ERR3

2. Pyruvate kinase (PYK), EC 2.7.1.40
   ADP + H+ + Phosphoenolpyruvate → ATP + Pyruvate  (cytosol)
   Genes: CDC19 or PYK2

3. D Fructose 1 phosphate D glyceraldehyde 3 phosphate lyase (FBA2), EC 4.1.2.13
   D-Fructose 1-phosphate ⇌ Dihydroxyacetone phosphate + D-Glyceraldehyde  (cytosol)
   Genes: FBA1

4. Fructose-bisphosphate aldolase (FBA), EC 4.1.2.13
   D-Fructose 1,6-bisphosphate ⇌ Dihydroxyacetone phosphate + Glyceraldehyde 3-phosphate  (cytosol)
   Genes: FBA1

5. Sedoheptulose 1,7-bisphosphate D-glyceraldehyde-3-phosphate-lyase (FBA3), EC 4.1.2, 4.1.2.13
   Sedoheptulose 1,7-bisphosphate ⇌ Dihydroxyacetone phosphate + D-Erythrose 4-phosphate  (cytosol)
   Genes: FBA1

6. Triose-phosphate isomerase (TPI), EC 5.3.1.1
   Dihydroxyacetone phosphate ⇌ Glyceraldehyde 3-phosphate  (cytosol)
   Genes: TPI1

7. Glyceraldehyde-3-phosphate dehydrogenase (GAPD), EC 1.2.1.12, 1.2.1.59
   Glyceraldehyde 3-phosphate + Nicotinamide adenine dinucleotide + Phosphate ⇌ 3-Phospho-D-glyceroyl phosphate + H+ + Nicotinamide adenine dinucleotide - reduced  (cytosol)
   Genes: TDH1 or TDH2 or TDH3

8. Diphosphoglyceromutase (DPGM), EC 5.4.2.4
   3-Phospho-D-glyceroyl phosphate ⇌ 2,3-Disphospho-D-glycerate + H+  (cytosol)
   Genes: GPM1

9. Phosphoglycerate kinase (PGK), EC 2.7.2.3
   3-Phospho-D-glycerate + ATP ⇌ 3-Phospho-D-glyceroyl phosphate + ADP  (cytosol)
   Genes: PGK1

10. Glucokinase (GLUK), EC 2.7.1.2
   ATP + D-Glucose → ADP + beta-D-glucose 6-phosphate + H+  (cytosol)
   Genes: GLK1

11. Glucose 6 phosphate isomerase (G6PI), EC 5.1.3.15, 5.3.1.9
   D-Glucose 6-phosphate ⇌ beta-D-glucose 6-phosphate  (cytosol)
   Genes: PGI1

12. Glucose 6 phosphate isomerase (G6PI3), EC 5.3.1.9
   beta-D-glucose 6-phosphate ⇌ D-Fructose 6-phosphate  (cytosol)
   Genes: PGI1

13. Phosphofructokinase (PFK), EC 2.7.1.11
   ATP + D-Fructose 6-phosphate → ADP + D-Fructose 1,6-bisphosphate + H+  (cytosol)
   Genes: PFK1 and PFK2

14. Glucose-6-phosphate isomerase (PGI), EC 5.3.1.9
   D-Glucose 6-phosphate ⇌ D-Fructose 6-phosphate  (cytosol)
   Genes: PGI1

15. Hexokinase (D-glucose:ATP) (HEX1), EC 2.7.1.1, 2.7.1.2
   ATP + D-Glucose → ADP + D-Glucose 6-phosphate + H+  (cytosol)
   Genes: HXK1 or HXK2 or GLK1

16. Hexokinase (D-mannose:ATP) (HEX4), EC 2.7.1.1, 2.7.1.7
   ATP + D-Mannose → ADP + H+ + D-Mannose 6-phosphate  (cytosol)
   Genes: HXK1 or HXK2

17. Hexokinase (D-fructose:ATP) (HEX7), EC 2.7.1.1, 2.7.1.4
   ATP + D-Fructose → ADP + D-Fructose 6-phosphate + H+  (cytosol)
   Genes: HXK1 or HXK2

18. PDHcm
   Dihydrolipoamide + Nicotinamide adenine dinucleotide → H+ + Lipoamide + Nicotinamide adenine dinucleotide - reduced  (mitochondrion)
   Genes: KGD1 and KGD2 and LPD1

19. Pyruvate dehydrogenase (PDHm), EC 1.2.1, 1.2.1.51, 1.2.4.1
   Coenzyme A + Nicotinamide adenine dinucleotide + Pyruvate → Acetyl-CoA + CO2 + Nicotinamide adenine dinucleotide - reduced  (mitochondrion)
   Genes: (PDB1 and PDA1) and LAT1 and LPD1 and PDX1

20. Phosphofructokinase (PFK_2), EC 2.7.1.11, 2.7.1.144, 2.7.1.56
   ATP + D-Tagatose 6-phosphate → ADP + H+ + D-Tagatose 1,6-biphosphate  (cytosol)
   Genes: PFK1 and PFK2

21. Phosphofructokinase (s7p) (PFK_3), EC 2.7.1, 2.7.1.11
   ATP + Sedoheptulose 7-phosphate → ADP + H+ + Sedoheptulose 1,7-bisphosphate  (cytosol)
   Genes: PFK1 and PFK2

22. Phosphoglycerate mutase (PGM), EC 5.4.2.1, 5.4.2.11, 5.4.2.12
   D-Glycerate 2-phosphate ⇌ 3-Phospho-D-glycerate  (cytosol)
   Genes: GPM1 or GPM2 or GPM3

Genes: GPM1, ERR2, ENO1, ENO2, ERR1, ERR3, FBA1, PGI1, TDH1, TDH2, TDH3, GLK1, HXK1, HXK2, KGD1, KGD2, LPD1, PDB1, PDA1, LAT1, PDX1, PFK1, PFK2, PGK1, GPM2, GPM3, CDC19, PYK2, TPI1